Alternate Carbon, Levulinate Metabolism in an organism or community that the file does not name
Subsystem of SRR9220087.asm1 (Gibbons-Lab/2021_microbiome_course_data), a genome-scale metabolic model of an organism or community that the file does not name. It holds 7 reactions and 1 gene.
The model file names no subsystems; reactions are grouped by the subsystem or pathway that their identifiers have in BiGG, VMH, KEGG or MetaCyc, so a group may be only a fragment of its pathway.

- 4 Oxopentanoate + ATP + Coenzyme A -> 4 Oxopentanoyl CoA + AMP + Diphosphate in the cytosol. Levulinate CoA ligase, no gene assigned.
- 4 Oxopentanoyl CoA + H+ + Nicotinamide adenine dinucleotide - reduced -> 4 Hydroxypentanoyl CoA + Nicotinamide adenine dinucleotide in the cytosol. 4 Oxopentanoyl CoA 4 dehydrogenase (NAD), encoded by k141_22_24.
- 4 Hydroxypentanoyl CoA + ATP -> 4 Phosphooxypentanoyl CoA + ADP + H+ in the cytosol. 4 Hydroxypentanoyl CoA kinase, no gene assigned.
- 4 Phosphooxypentanoyl CoA -> 3 Pentenoyl CoA + Phosphate in the cytosol. 4 (Phosphooxy pentanoyl CoA mutase, no gene assigned.
- 3 Pentenoyl CoA <-> 2 Pentenoyl CoA in the cytosol. 4 (Phosphooxy pentanoyl CoA mutase, no gene assigned.
- 2 Pentenoyl CoA + H2O -> 3-Hydroxypentoyl-CoA in the cytosol. 4 (Phosphooxy pentanoyl CoA mutase, no gene assigned.
- 4 Oxopentanoyl CoA + H+ + Nicotinamide adenine dinucleotide phosphate - reduced -> 4 Hydroxypentanoyl CoA + Nicotinamide adenine dinucleotide phosphate in the cytosol. 4 Oxopentanoyl CoA 4 dehydrogenase (NADP), encoded by k141_22_24.